# Degradation of aromatic compounds - Acidovorax sp. 1608163
KEGG pathway acio01220
Organism: Acidovorax sp. 1608163 (Prokaryotes > Bacteria > Betaproteobacteria > Acidovorax)
Genes are placed on KEGG's reference pathway by orthology. The organism may not use every step.
Only part of this genome's gene assignments is listed here.
Class: Pathway map

## Reactions
* 2-Hydroxymuconate <=> gamma-Oxalocrotonate (R03966, EC 5.3.2.6). Catalysed by 4-oxalocrotonate tautomerase: EAG14_01660.
* 2-Hydroxy-2,4-pentadienoate => 4-Hydroxy-2-oxopentanoate. 2-Hydroxy-2,4-pentadienoate + H2O <=> 4-Hydroxy-2-oxopentanoate (R02601, EC 4.2.1.80). Catalysed by 2-keto-4-pentenoate hydratase: EAG14_02255, EAG14_09080.
* 2-Hydroxy-5-methyl-cis,cis-muconate <=> 2-Oxo-5-methyl-cis-muconate (R05389, EC 5.3.2.6). Catalysed by 4-oxalocrotonate tautomerase: EAG14_01660.
* p-Tolualdehyde => Toluate. p-Tolualdehyde + NADP+ + H2O <=> Toluate + NADPH + H+ (R05289, EC 1.2.1.28). Catalysed by benzaldehyde dehydrogenase (NAD): EAG14_12670.
* 2-Methylbenzaldehyde => o-Toluate. 2-Methylbenzaldehyde + NADP+ + H2O <=> o-Toluate + NADPH + H+ (R05663, EC 1.2.1.28). Catalysed by benzaldehyde dehydrogenase (NAD): EAG14_12670.
* 3-Methylbenzaldehyde => m-Methylbenzoate. 3-Methylbenzaldehyde + NADP+ + H2O <=> m-Methylbenzoate + NADPH + H+ (R05664, EC 1.2.1.28). Catalysed by benzaldehyde dehydrogenase (NAD): EAG14_12670.
* 2-Hydroxy-5-carboxymethylmuconate semialdehyde => 5-Carboxymethyl-2-hydroxymuconate. 2-Hydroxy-5-carboxymethylmuconate semialdehyde + NAD+ + H2O <=> 5-Carboxymethyl-2-hydroxymuconate + NADH + H+ (R04418, EC 1.1.1.312). Catalysed by 2-hydroxy-4-carboxymuconate semialdehyde hemiacetal dehydrogenase: EAG14_01265.
* 5-Carboxymethyl-2-hydroxymuconate <=> 5-Carboxy-2-oxohept-3-enedioate (R04379, EC 5.3.3.10). Catalysed by 5-carboxymethyl-2-hydroxymuconate isomerase: EAG14_14675.
* Benzaldehyde => Benzoate. Benzaldehyde + NAD+ + H2O <=> Benzoate + NADH + H+ (R01419, EC 1.2.1.28). Catalysed by benzaldehyde dehydrogenase (NAD): EAG14_12670.
* 2-Carboxy-2,5-dihydro-5-oxofuran-2-acetate => 2-Oxo-2,3-dihydrofuran-5-acetate. 2-Carboxy-2,5-dihydro-5-oxofuran-2-acetate <=> 2-Oxo-2,3-dihydrofuran-5-acetate + CO2 (R03470, EC 4.1.1.44). Catalysed by 4-carboxymuconolactone decarboxylase: EAG14_08470, EAG14_11365, EAG14_12455.
* 4-Hydroxybenzoate => 3,4-Dihydroxybenzoate. 4-Hydroxybenzoate + Oxygen + NADPH + H+ <=> 3,4-Dihydroxybenzoate + NADP+ + H2O (R01298, EC 1.14.13.2). Catalysed by p-hydroxybenzoate 3-monooxygenase: pobA (EAG14_17100).
* 3-Hydroxybenzaldehyde => 3-Hydroxybenzoate. 3-Hydroxybenzaldehyde + NAD+ + H2O <=> 3-Hydroxybenzoate + NADH + H+ (R07667, EC 1.2.1.28). Catalysed by benzaldehyde dehydrogenase (NAD): EAG14_12670.
* 2-Hydroxy-5-carboxymethylmuconate semialdehyde => 5-Carboxymethyl-2-hydroxymuconate. 2-Hydroxy-5-carboxymethylmuconate semialdehyde + NADP+ + H2O <=> 5-Carboxymethyl-2-hydroxymuconate + NADPH + H+ (R04419, EC 1.1.1.312). Catalysed by 2-hydroxy-4-carboxymuconate semialdehyde hemiacetal dehydrogenase: EAG14_01265.
* Phenol => 4-Hydroxybenzoate. 4-Hydroxybenzoate <=> Phenol + CO2 (R01238, EC 4.1.1.61). Catalysed by flavin prenyltransferase: EAG14_00590.
* epsilon-Caprolactone => 6-Hydroxyhexanoic acid. epsilon-Caprolactone + H2O <=> 6-Hydroxyhexanoic acid (R03751, EC 3.1.1.17). Catalysed by gluconolactonase: EAG14_03555, EAG14_03900.
* 1-Hydroxymethylnaphthalene => 1-Naphthaldehyde. 1-Hydroxymethylnaphthalene + NAD+ <=> 1-Naphthaldehyde + NADH + H+ (R06917, EC 1.1.1.1). Catalysed by alcohol dehydrogenase: EAG14_00430.
* (2-Naphthyl)methanol => 2-Naphthaldehyde. (2-Naphthyl)methanol + NAD+ <=> 2-Naphthaldehyde + NADH + H+ (R06927, EC 1.1.1.1). Catalysed by alcohol dehydrogenase: EAG14_00430.
